Gut microbiome atlas model msp_0277: Porphyrin and chlorophyll metabolism
Organism: [Eubacterium] sp. CAG:251 / [Clostridium] sp. A254.MGS-251 (metagenomic species pangenome msp_0277)
22 reactions.
The model file names no subsystems; reactions are grouped by the subsystem or pathway that their identifiers have in BiGG, VMH, KEGG or MetaCyc, so a group may be only a fragment of its pathway.

1. 5-Aminolevulinate hydro-lyase(adding 5-aminolevulinate and, EC 4.2.1.24
   2 5-Aminolevulinate → 2 H2O + H+ + Porphobilinogen  (cytosol)

2. Porphobilinogen ammonia-lyase (polymerizing), EC 2.5.1.61, 4.3.1.8
   H2O + 4 Porphobilinogen → 4 NH3 + Hydroxymethylbilane  (cytosol)

3. Hydroxymethylbilane hydro-lyase(cyclizing), EC 4.2.1.75
   Hydroxymethylbilane ⇌ H2O + UroporphyrinogenIII  (cytosol)

4. S-Adenosyl-L-methionine:uroporphyrin-III C-methyltransferase, EC 2.1.1.107
   2 S-Adenosyl-L-methionine + UroporphyrinogenIII ⇌ 2 S-Adenosyl-homocysteine + 2 H+ + Precorrin 2  (cytosol)

5. (S)-4-Amino-5-oxopentanoate 4,5-aminomutase, EC 5.4.3.8
   5-Aminolevulinate ⇌ L-Glutamate1-semialdehyde  (cytosol)

6. L-glutamate-semialdehyde: NADP+, EC 1.2.1.70
   NADPH + H+ + L-Glutamyl-tRNA-Glu ⇌ NADP + L-Glutamate1-semialdehyde + tRNA-Glu  (cytosol)

7. L-Glutamate:tRNA(Glu) ligase (AMP-forming), EC 6.1.1.17, 6.1.1.24
   ATP + L-Glutamate + H+ + tRNA-Glu → PPi + AMP + L-Glutamyl-tRNA-Glu  (cytosol)

8. Bilirubin:NAD+ oxidoreductase, EC 1.3.1.24
   NADH + H+ + Biliverdin → NAD + Bilirubin  (cytosol)

9. Bilirubin:NADP+ oxidoreductase, EC 1.3.1.24
   NADPH + H+ + Biliverdin → NADP + Bilirubin  (cytosol)

10. S-Adenosyl-L-methionine:uroporphyrin-III C-methyltransferase, EC 4.99.1.4
   2 H+ + Siroheme → Sirohydrochlorin + Fe2+  (cytosol)

11. S-Adenosyl-L-methionine:uroporphyrin-III C-methyltransferase, EC 1.3.1.76, 2.1.1.107
   NADH + H+ + Sirohydrochlorin → NAD + Precorrin 2  (cytosol)

12. Protoporphyrin ferro-lyase, EC 4.99.1.1
   Protoporphyrin + Fe2+ → Heme + 2 H+  (cytosol)

13. Coproporphyrinogen:oxygen oxidoreductase(decarboxylating), EC 1.3.3.3
   O2 + 2 H+ + CoproporphyrinogenIII → 2 H2O + 2 CO2 + ProtoporphyrinogenIX  (cytosol)

14. coproporphyrinogen-III:S-adenosyl-L-methionine, EC 1.3.99.22
   2 S-Adenosyl-L-methionine + CoproporphyrinogenIII ⇌ 2 CO2 + 2 L-Methionine + ProtoporphyrinogenIX + 2 5'-Deoxyadenosine  (cytosol)

15. Nicotinate-nucleotide:dimethylbenzimidazole, EC 2.4.2.21
   Nicotinate ribonucleotide + Dimethylbenzimidazole ⇌ H+ + Niacin + alpha-Ribazole 5'-phosphate  (cytosol)

16. alpha-ribazole 5-phosphate phosphatase, EC 3.1.3.73
   H2O + alpha-Ribazole 5'-phosphate → Phosphate + H+ + alpha-Ribazole  (cytosol)

17. Adenosylcobalamin 5'-phosphate synthase, EC 2.7.8.26
   alpha-Ribazole + Adenosylcobinamide-GDP ⇌ GMP + Calomide  (cytosol)

18. cob(I)alamin adenosyltransferase, EC 2.5.1.17
   ATP + Cbl ⇌ Calomide + Triphosphate  (cytosol)

19. ATP:cob(I)yrinic acid-a,c-diamide Cobeta-adenosyltransferase, EC 2.5.1.17
   Triphosphate + Adenosyl cobyrinate diamide → ATP + Cob(I)yrinate diamide  (cytosol)

20. ATP:cobinamide Cobeta-adenosyltransferase, EC 2.5.1.17
   Triphosphate + Adenosyl cobinamide → ATP + Cobinamide  (cytosol)

21. adenosylcobyric acid:(R)-1-aminopropan-2-ol ligase (ADP-forming), EC 6.3.1.10
   ADP + Phosphate + H+ + Adenosyl cobinamide → ATP + 1-Aminopropan-2-ol + Adenosylcobyric acid  (cytosol)

22. adenosylcobyric acid:(R)-1-aminopropan-2-yl phosphate ligase, EC 6.3.1.10
   ATP + (R)-1-Aminopropan-2-yl phosphate + Adenosylcobyric acid ⇌ ADP + Phosphate + 2 H+ + Adenosyl cobinamide phosphate  (cytosol)